Cardiolipin Biosynthesis CL(i-12:0/i-20:0/a-15:0/i-21:0)[rac] (PW500615)

Organism: Homo sapiens
Category: Metabolic

Summary
Cardiolipin (CL) is an important component of the inner mitochondrial membrane where it constitutes about 20% of the total lipid composition. It is essential for the optimal function of numerous enzymes that are involved in mitochondrial energy metabolism (Wikipedia). Cardiolipin biosynthesis occurs mainly in the mitochondria, but there also exists an alternative synthesis route for CDP-diacylglycerol that takes place in the endoplasmic reticulum. This second route may supplement this pathway. All membrane-localized enzymes are coloured dark green in the image. First, dihydroxyacetone phosphate (or glycerone phosphate) from glycolysis is used by the cytosolic enzyme glycerol-3-phosphate dehydrogenase [NAD(+)] to synthesize sn-glycerol 3-phosphate. Second, the mitochondrial outer membrane enzyme glycerol-3-phosphate acyltransferase esterifies an acyl-group to the sn-1 position of sn-glycerol 3-phosphate to form 1-acyl-sn-glycerol 3-phosphate (lysophosphatidic acid or LPA). Third, the enzyme 1-acyl-sn-glycerol-3-phosphate acyltransferase converts LPA into phosphatidic acid (PA or 1,2-diacyl-sn-glycerol 3-phosphate) by esterifying an acyl-group to the sn-2 position of the glycerol backbone. PA is then transferred to the inner mitochondrial membrane to continue cardiolipin synthesis. Fourth, magnesium-dependent phosphatidate cytidylyltransferase catalyzes the conversion of PA into CDP-diacylglycerol. Fifth, CDP-diacylglycerol--glycerol-3-phosphate 3-phosphatidyltransferase synthesizes phosphatidylglycerophosphate (PGP). Sixth, phosphatidylglycerophosphatase and protein-tyrosine phosphatase dephosphorylates PGP to form phosphatidylglycerol (PG). Last, cardiolipin synthase catalyzes the synthesis of cardiolipin by transferring a phosphatidyl group from a second CDP-diacylglycerol to PG. It requires a divalent metal cation cofactor.

Reactions among these elements
1. Dihydroxyacetone phosphate + NADH => Glycerol 3-phosphate + NAD; catalyst: Glycerol-3-phosphate dehydrogenase [NAD(+)], cytoplasmic (GPD1)
2. Isododecanoyl-CoA + Glycerol 3-phosphate => Coenzyme A + LysoPA(i-12:0/0:0); catalyst: Glycerol-3-phosphate acyltransferase (GPAM)
3. LysoPA(i-12:0/0:0) + Isoeicosanoyl-CoA => PA(i-12:0/i-20:0) + Coenzyme A; catalyst: 1-Acyl-sn-glycerol-3-phosphate acyltransferase epsilon (AGPAT5)
4. Cytidine triphosphate + PA(i-12:0/i-20:0) => Pyrophosphate + CDP-DG(i-12:0/i-20:0); catalyst: Phosphatidate cytidylyltransferase 2 (CDS2)
5. CDP-DG(i-12:0/i-20:0) + Glycerol 3-phosphate => PGP(i-12:0/i-20:0) + Cytidine monophosphate; catalyst: CDP-diacylglycerol--glycerol-3-phosphate 3-phosphatidyltransferase, mitochondrial (PGS1)

Proteins
Glycerol-3-phosphate dehydrogenase [NAD(+)], cytoplasmic (GPD1, P21695); 1-Acyl-sn-glycerol-3-phosphate acyltransferase epsilon (AGPAT5, Q9NUQ2); Phosphatidate cytidylyltransferase 2 (CDS2, O95674); CDP-diacylglycerol--glycerol-3-phosphate 3-phosphatidyltransferase, mitochondrial (PGS1, Q32NB8); Phosphatidylglycerophosphatase and protein-tyrosine phosphatase 1 (PTPMT1, Q8WUK0); Cardiolipin synthase (CRLS1, Q9UJA2); Glycerol-3-phosphate acyltransferase

Genes in the diagram
GPAM

Metabolites
CDP-DG(a-15:0/i-21:0); CDP-DG(i-12:0/i-20:0); Coenzyme A; Cytidine monophosphate; Cytidine triphosphate; Dihydroxyacetone phosphate; Glycerol 3-phosphate; Hydrogen Ion; Isododecanoyl-CoA; Isoeicosanoyl-CoA; LysoPA(i-12:0/0:0); NAD; NADH; PA(i-12:0/i-20:0); PG(16:0/16:0); PGP(i-12:0/i-20:0); Phosphate; Pyrophosphate; Water

References
PMID 16678169, PMID 21173190, PMID 22409430, PMID 16460752